One subsystem of 664662.50 (emmamglass/Bacterial_Pathogens_GENRE_Database), a genome-scale metabolic model of Borreliella bavariensis: 5 reactions and 8 genes.
The model file names no subsystems; reactions are grouped by the subsystem or pathway that their identifiers have in BiGG, VMH, KEGG or MetaCyc, so a group may be only a fragment of its pathway.
Identifiers like bga:BG0636 are KEGG genes, often of other species, which seem to stand in for this genome's matching genes.

- 5'-Deoxy-5-fluorocytidine + H2O + H+ ⇌ Doxifluridine + NH3 in the cytosol. 5'-deoxy-5-fluorocytidine aminohydrolase (EC 3.5.4.5), encoded by bga:BG0636.
- Floxuridine + ATP ⇌ 5-Fluorodeoxyuridine monophosphate + ADP + H+ in the cytosol. ATP:5-fluorodeoxyuridine 5'-phosphotransferase (EC 2.7.1.21), encoded by bga:BG0816.
- 6-Thioinosine 5'-monophosphate + H2O + NAD ⇌ 6-Thioxanthine 5'-monophosphate + NADH + H+ in the cytosol. 6-thioinosine 5'-monophosphate:NAD+ oxidoreductase (EC 1.1.1.205), encoded by csa:Csal_0730 or alti:ALE3EI_0062 or bga:BGB16 or pmx:PERMA_0224.
- H2O + ATP + L-Glutamine + 6-Thioxanthine 5'-monophosphate ⇌ 6-Thioguanosine monophosphate + PPi + AMP + L-Glutamate + 3 H+ in the cytosol. 6-Thioxanthine 5'-Monophosphate:L-Glutamine Amido-Ligase (Amp-Forming) (EC 6.3.5.2), encoded by bga:BGB17.
- 5-Fluorouridine + ATP ⇌ 5-Fluorouridine monophosphate + ADP + H+ in the cytosol. ATP:5-fluorouridine 5'-phosphotransferase (EC 2.7.1.48), encoded by bga:BG0015.

Subsystem: Drug metabolism - other enzymes